AGORA2 Clostridioides difficile 050 P50 2011: Nucleotide interconversion
Organism: Clostridioides difficile 050 P50 2011
57 reactions and 45 genes.

1. 2,3-Cyclic UMP 3-nucleotidohydrolase (23PDE2), EC 3.1.4.16
   2,3-cyclic UMP(1-) + H2O -> 3-UMP(2-) + H+  (cytosol)
   Genes: HMPREF1123_RS11260 or HMPREF1123_RS08455 or HMPREF1123_RS08450

2. 2,3-Cyclic CMP 3-nucleotidohydrolase (23PDE4), EC 3.1.4.16
   2,3-Cyclic CMP + H2O -> 3-cmp + H+  (cytosol)
   Genes: HMPREF1123_RS08450 or HMPREF1123_RS11260 or HMPREF1123_RS08455

3. 2,3-Cyclic AMP 3-nucleotidohydrolase (23PDE7), EC 3.1.4.16
   2,3-Cyclic AMP + H2O -> 3-AMP(2-) + H+  (cytosol)
   Genes: HMPREF1123_RS08450 or HMPREF1123_RS11260 or HMPREF1123_RS08455

4. 2,3-Cyclic GMP 3-nucleotidohydrolase (23PDE9), EC 3.1.4.16
   2,3-Cyclic GMP + H2O -> 3-GMP + H+  (cytosol)
   Genes: HMPREF1123_RS11260 or HMPREF1123_RS08455 or HMPREF1123_RS08450

5. Adenylate Kinase (ADK1), EC 2.7.4.3
   AMP + ATP <-> 2 ADP  (cytosol)
   Genes: 997828.4.744_17.peg

6. adenylate kinase (dTTP) (ADK10)
   AMP + dTTP <-> ADP + dTDP  (cytosol)
   Genes: 997828.4.744_17.peg

7. adenylate kinase (Inorganic triphosphate) (ADK2), EC 2.7.4.3
   AMP + triphosphate(5-) <-> ADP + Diphosphate  (cytosol)
   Genes: HMPREF1123_RS15285 or WP_003427729.1

8. Adentylate Kinase (GTP) (ADK3), EC 2.7.4.10, 2.7.4.4
   AMP + GTP <-> ADP + GDP  (cytosol)
   Genes: 997828.4.744_17.peg

9. ADPribose Diphosphatase (ADPRDP), EC 3.6.1.13
   ADPribose + H2O -> AMP + 2 H+ + alpha-D-Ribose 5-phosphate  (cytosol)
   Genes: HMPREF1123_RS01030 or KNZ77_RS05965 or HMPREF1123_RS03040

10. Adenosine Monophosphate Deaminase (AMPDA), EC 3.5.4.17, 3.5.4.6
   AMP + H2O + H+ -> IMP + Ammonium  (cytosol)
   Genes: WP_003426690.1

11. Adenylosuccinate Synthase (ADSS), EC 6.3.4.4
   L-aspartate + GTP + IMP -> N6-(1,2-Dicarboxyethyl)-AMP + GDP + 2 H+ + phosphate  (cytosol)
   Genes: 997828.4.1986.peg

12. 3, 5-Bisphosphate Nucleotidase (BPNT), EC 3.1.3.7, 3.1.3.97
   H2O + adenosine 3,5-bismonophosphate(4-) -> AMP + phosphate  (cytosol)

13. CTP Synthase (NH3) (CTPS1), EC 6.3.4.2
   ATP + Ammonium + UTP -> ADP + CTP + 2 H+ + phosphate  (cytosol)
   Genes: WP_003430281.1 or HMPREF1123_RS01130

14. adenylate kinase (CTP) (ADK5)
   AMP + CTP <-> ADP + CDP  (cytosol)
   Genes: 997828.4.744_17.peg

15. Cytidylate Kinase (CMP) (CYTK1), EC 2.7.4.14, 2.7.4.25
   ATP + CMP <-> ADP + CDP  (cytosol)
   Genes: HMPREF1123_RS01290 or WP_003430323.1

16. Ribonucleoside-Diphosphate Reductase (CDP) (RNDR3), EC 1.17.4.1
   CDP + Reduced thioredoxin -> dCDP + H2O + Oxidized thioredoxin  (cytosol)
   Genes: HMPREF1123_RS16645 and unknown gene and HMPREF1123_RS16650

17. adenylate kinase (dCTP) (ADK8)
   AMP + dCTP <-> ADP + dCDP  (cytosol)
   Genes: 997828.4.744_17.peg

18. Cytidylate Kinase (dCMP) (CYTK2), EC 2.7.4.13, 2.7.4.14, 2.7.4.25
   ATP + dCMP <-> ADP + dCDP  (cytosol)
   Genes: HMPREF1123_RS01290 or WP_003430323.1

19. ribonucleoside-triphosphate reductase (CTP) (RNTR3), EC 1.17.4.2
   CTP + Reduced thioredoxin -> dCTP + H2O + Oxidized thioredoxin  (cytosol)
   Genes: HMPREF1123_RS10695

20. ATPcytidine 5-Phosphotransferase (CYTDK1), EC 2.7.1.213, 2.7.1.48
   ATP + Cytidine -> ADP + CMP + H+  (cytosol)
   Genes: HMPREF1123_RS08665

21. cytidine kinase (GTP) (CYTDK2), EC 2.7.1.213, 2.7.1.48
   Cytidine + GTP -> CMP + GDP + H+  (cytosol)
   Genes: HMPREF1123_RS08665

22. ITPcytidine 5-phosphotransferase (CYTDK3), EC 2.7.4.14
   Cytidine + ITP(3-) -> CMP + H+ + IDP(3-)  (cytosol)
   Genes: WP_003430323.1 or HMPREF1123_RS01290

23. UTPcytidine 5-phosphotransferase (CYTDK4), EC 2.7.1.48
   Cytidine + UTP -> CMP + H+ + UDP  (cytosol)
   Genes: HMPREF1123_RS08665

24. Deoxyguanylate Kinase (dGMP:ATP) (DGK1), EC 2.7.4.12, 2.7.4.13, 2.7.4.8
   ATP + dGMP <-> ADP + dGDP  (cytosol)
   Genes: (HMPREF1123_RS01840 or WP_003431170.1) or (HMPREF1123_RS01840 or WP_003431170.1)

25. adenylate kinase (dGTP) (ADK9)
   AMP + dGTP <-> ADP + dGDP  (cytosol)
   Genes: 997828.4.744_17.peg

26. Deoxyuridine Phosphorylase (DURIPP), EC 2.4.2.1, 2.4.2.2, 2.4.2.3, 2.4.2.4
   Deoxyuridine + phosphate <-> 2-Deoxy-D-ribose 1-phosphate + uracil  (cytosol)
   Genes: HMPREF1123_RS03060 or (HMPREF1123_RS03065 or WP_021387778.1) or WP_003428372.1

27. GMP Synthase (GMPS2), EC 6.3.5.2
   ATP + L-glutamine + H2O + Xanthosine 5-phosphate -> AMP + L-glutamate + GMP + 2 H+ + Diphosphate  (cytosol)
   Genes: 997828.4.2357_17.peg

28. Guanylate Kinase (GMP:ATP) (GK1), EC 2.7.4.8
   ATP + GMP <-> ADP + GDP  (cytosol)
   Genes: (HMPREF1123_RS01840 or WP_003431170.1) or (HMPREF1123_RS01840 or WP_003431170.1)

29. guanylate kinase (GMPdATP) (GK2), EC 2.7.4.8
   dATP + GMP <-> dADP + GDP  (cytosol)
   Genes: WP_003431170.1 or HMPREF1123_RS01840

30. adenylate kinase (dATP) (ADK7)
   AMP + dATP <-> ADP + dADP  (cytosol)
   Genes: 997828.4.744_17.peg

31. ATP:AMP Phosphotransferase Ec:2.7.4.11 (r0345)
   ATP + dAMP(2-) <-> ADP + dADP  (cytosol)
   Genes: HMPREF1123_RS15285 or WP_003427729.1

32. 5-Nucleotidase (GMP) (NTD9), EC 3.1.3.5
   GMP + H2O -> Guanosine + phosphate  (cytosol)
   Genes: HMPREF1123_RS02095

33. Guanosine Aminohydrolase (r1384), EC 3.5.4.15
   Guanosine + H2O + H+ <-> Ammonium + xanthosine  (cytosol)
   Genes: HMPREF1123_RS01630

34. Purine-Nucleoside Phosphorylase (Xanthosine) (PUNP7), EC 2.4.2.-, 2.4.2.1
   phosphate + xanthosine <-> alpha-D-Ribose 1-phosphate + Xanthine  (cytosol)
   Genes: HMPREF1123_RS03060 or WP_003428372.1

35. Purine-Nucleoside Phosphorylase (Adenosine) (PUNP1), EC 2.4.2.1
   Adenosine + phosphate <-> Adenine + alpha-D-Ribose 1-phosphate  (cytosol)
   Genes: HMPREF1123_RS03060 or WP_003428372.1

36. adenine deaminase (ADD), EC 3.5.4.2
   Adenine + H2O + H+ -> Hypoxanthine + Ammonium  (cytosol)
   Genes: HMPREF1123_RS06105 or WP_003428612.1 or HMPREF1123_RS01310

37. hypoxanthine dehydrogenase (HXAND), EC 1.17.1.4
   H2O + Hypoxanthine + NAD+ -> H+ + NADH + Xanthine  (cytosol)
   Genes: (HMPREF1123_RS05405 or HMPREF1123_RS10650) or (HMPREF1123_RS07210 or HMPREF1123_RS07240) or (HMPREF1123_RS10650 or HMPREF1123_RS07245 or HMPREF1123_RS05400)

38. ATP:nucleoside-phosphate phosphotransferase (NPPH)
   ATP + Nucleoside phosphate <-> ADP + Nucleoside diphosphate  (cytosol)
   Genes: WP_003431170.1 or HMPREF1123_RS01840

39. 5-Nucleotidase (XMP) (NTD10), EC 3.1.3.5
   H2O + Xanthosine 5-phosphate -> phosphate + xanthosine  (cytosol)
   Genes: HMPREF1123_RS02095

40. 5-Nucleotidase (dAMP) (NTD6), EC 3.1.3.5, 3.1.3.89
   dAMP(2-) + H2O -> 2-deoxyadenosine + phosphate  (cytosol)
   Genes: HMPREF1123_RS02095

41. Deoxyadenosine Deaminase (DADA), EC 3.5.4.4
   2-deoxyadenosine + H2O + H+ -> Deoxyinosine + Ammonium  (cytosol)
   Genes: WP_003430235.1 or HMPREF1123_RS00935

42. 5-Nucleotidase (AMP) (NTD7), EC 3.1.3.5
   AMP + H2O -> Adenosine + phosphate  (cytosol)
   Genes: HMPREF1123_RS02095

43. Adenosine Kinase (ADNK1), EC 2.7.1.20, 2.7.1.74
   Adenosine + ATP -> ADP + AMP + H+  (cytosol)
   Genes: HMPREF1123_RS02590 or WP_003428506.1

44. 5-Nucleotidase (dGMP) (NTD8), EC 3.1.3.5, 3.1.3.89
   dGMP + H2O -> Deoxyguanosine + phosphate  (cytosol)
   Genes: HMPREF1123_RS02095

45. Ribonucleoside-Diphosphate Reductase (ADP) (RNDR1), EC 1.17.4.1
   ADP + Reduced thioredoxin -> dADP + H2O + Oxidized thioredoxin  (cytosol)
   Genes: unknown gene and HMPREF1123_RS16645 and HMPREF1123_RS16650

46. Ribonucleoside-Diphosphate Reductase (GDP) (RNDR2), EC 1.17.4.1
   GDP + Reduced thioredoxin -> dGDP + H2O + Oxidized thioredoxin  (cytosol)
   Genes: HMPREF1123_RS16650 and unknown gene and HMPREF1123_RS16645

47. Ribonucleoside-Diphosphate Reductase (UDP) (RNDR4), EC 1.17.4.1
   Reduced thioredoxin + UDP -> dUDP + H2O + Oxidized thioredoxin  (cytosol)
   Genes: HMPREF1123_RS16645 and unknown gene and HMPREF1123_RS16650

48. adenylate kinase (dUTP) (ADK11)
   AMP + dUTP <-> ADP + dUDP  (cytosol)
   Genes: 997828.4.744_17.peg

49. ATP:dUMP Phosphotransferase (URIDK3), EC 3.2.1.18
   ATP + dUMP <-> ADP + dUDP  (cytosol)
   Genes: WP_003431170.1 or HMPREF1123_RS01840

50. ribonucleoside-triphosphate reductase (ATP) (RNTR1), EC 1.17.4.2
   ATP + Reduced thioredoxin -> dATP + H2O + Oxidized thioredoxin  (cytosol)
   Genes: HMPREF1123_RS10695

51. ribonucleoside-triphosphate reductase (GTP) (RNTR2), EC 1.17.4.2
   GTP + Reduced thioredoxin -> dGTP + H2O + Oxidized thioredoxin  (cytosol)
   Genes: HMPREF1123_RS10695

52. ribonucleoside-triphosphate reductase (UTP) (RNTR4), EC 1.17.4.2
   Reduced thioredoxin + UTP -> dUTP + H2O + Oxidized thioredoxin  (cytosol)
   Genes: HMPREF1123_RS10695

53. Sulfate Adenylyltransferase (SADT), EC 2.7.7.4
   ATP + H+ + sulfate -> 5-adenylyl sulfate(2-) + Diphosphate  (cytosol)
   Genes: 997828.4.3744_11.peg or 997828.4.3745_4.peg

54. Thymidylate Synthase (TMDS), EC 2.1.1.45
   dUMP + 5,10-Methylenetetrahydrofolate -> 7,8-Dihydrofolate + dTMP  (cytosol)

55. DTMP Kinase (DTMPK), EC 2.7.4.12, 2.7.4.13, 2.7.4.9
   ATP + dTMP -> ADP + dTDP  (cytosol)
   Genes: HMPREF1123_RS05435 or WP_021388332.1

56. UMP Kinase (UMPK), EC 2.7.4.14, 2.7.4.22, 2.7.4.4
   ATP + UMP <-> ADP + UDP  (cytosol)
   Genes: (HMPREF1123_RS15285 or WP_003427729.1) or (HMPREF1123_RS01840 or WP_003431170.1)

57. Uridine triphosphate:AMP phosphotransferase (UTPATPT), EC 2.7.4.10
   AMP + UTP <-> ADP + UDP  (cytosol)
   Genes: 997828.4.744_17.peg